EMBL GEMs Klebsiella oxytoca CAV1374: Arginine and proline metabolism
Organism: Klebsiella oxytoca CAV1374
43 reactions and 48 genes.
The model file names no subsystems; reactions are grouped by the subsystem or pathway that their identifiers have in BiGG, VMH, KEGG or MetaCyc, so a group may be only a fragment of its pathway.

- N2-Acetyl-L-ornithine + H2O -> Acetate + Ornithine in the cytosol. Acetylornithine deacetylase (EC 3.5.1.16), encoded by WP_014227436.1 or WP_047723812.1 or WP_047724141.1.
- Carbamoyl phosphate + Ornithine <-> L-Citrulline + H+ + Phosphate in the cytosol. Ornithine carbamoyltransferase (EC 2.1.3.3), encoded by WP_004851903.1 or WP_014227672.1.
- L-Aspartate + ATP + L-Citrulline -> AMP + N(omega)-(L-Arginino)succinate + H+ + Diphosphate in the cytosol. Argininosuccinate synthase (EC 6.3.4.5), encoded by WP_014227439.1 or WP_032751471.1.
- N(omega)-(L-Arginino)succinate <-> L-Arginine + Fumarate in the cytosol. Argininosuccinate lyase (EC 4.3.2.1), encoded by WP_014227439.1 or WP_032751471.1.
- L-Arginine + H+ -> Agmatine + CO2 in the cytosol. Arginine decarboxylase (EC 4.1.1.19), encoded by WP_071846065.1.
- Agmatine + H2O -> Putrescine + Urea in the cytosol. Agmatinase (EC 3.5.3.11), encoded by WP_032751235.1.
- 2-Oxoglutarate + Putrescine -> 4-Aminobutanal + L-Glutamate in the cytosol. Putrescine Transaminase (EC 2.6.1.82), encoded by WP_014226908.1.
- 4-Aminobutanal + H2O + NAD+ -> 4-Aminobutanoate + 2 H+ + NADH in the cytosol. Aminobutyraldehyde dehydrogenase (EC 1.2.1.3), encoded by WP_032751220.1 or WP_047723841.1.
- 4-Aminobutanoate + 2-Oxoglutarate -> L-Glutamate + Succinic semialdehyde in the cytosol. 4-aminobutyrate transaminase (EC 2.6.1.19), encoded by WP_032751581.1 or WP_038424195.1.
- Acetyl-CoA + L-Glutamate -> N-Acetyl-L-glutamate + CoA + H+ in the cytosol. N-acetylglutamate synthase (EC 2.3.1.1), encoded by WP_004853841.1.
- N-Acetyl-L-glutamate + ATP -> N-Acetyl-L-glutamyl 5-phosphate + ADP in the cytosol. Acetylglutamate kinase (EC 2.7.2.8), encoded by WP_004870564.1.
- N-Acetyl-L-glutamate 5-semialdehyde + NADP+ + Phosphate <-> N-Acetyl-L-glutamyl 5-phosphate + H+ + NADPH in the cytosol. N-acetyl-g-glutamyl-phosphate reductase (EC 1.2.1.38), encoded by WP_004870566.1.
- N2-Acetyl-L-ornithine + 2-Oxoglutarate <-> N-Acetyl-L-glutamate 5-semialdehyde + L-Glutamate in the cytosol. Acetylornithine transaminase (EC 2.6.1.11), encoded by WP_014839676.1 or WP_032749488.1.
- N-Acetyl-L-glutamate 5-semialdehyde + H2O -> Acetate + L-Glutamate 5-semialdehyde in the cytosol. N-acetylornithine deacetylase, encoded by WP_014227436.1 or WP_047723812.1 or WP_047724141.1.
- L-Glutamate 5-semialdehyde -> 1-Pyrroline-5-carboxylate + H+ + H2O in the cytosol. L-glutamate 5-semialdehyde dehydratase (spontaneous), spontaneous (no gene).
- 1-Pyrroline-5-carboxylate + 2 H2O + NAD+ -> L-Glutamate + H+ + NADH in the cytosol. 1-pyrroline-5-carboxylate dehydrogenase (EC 1.5.1.12), encoded by WP_032749626.1.
- ATP + L-Glutamate -> ADP + L-Glutamate 5-phosphate in the cytosol. Glutamate 5-kinase (EC 2.7.2.11), encoded by WP_004848066.1.
- L-Glutamate 5-phosphate + H+ + NADPH -> L-Glutamate 5-semialdehyde + NADP+ + Phosphate in the cytosol. Glutamate-5-semialdehyde dehydrogenase (EC 1.2.1.41), encoded by WP_047724345.1.
- L-Glutamate + 2-keto-4-methylthiobutyrate -> 2-Oxoglutarate + L-Methionine in the cytosol. 2-keto-4-methylthiobutyrate transamination (EC 2.6.1.5, 2.6.1.57), encoded by WP_009653824.1 or WP_032747494.1.
- 2-Oxoglutarate + Ornithine -> L-Glutamate + L-Glutamate 5-semialdehyde in the cytosol. Ornithine transaminase (EC 2.6.1.13), encoded by WP_014226908.1.
- 2-Oxoglutarate + N2-Succinyl-L-ornithine -> L-Glutamate + N2-Succinyl-L-glutamate 5-semialdehyde in the cytosol. Succinylornithine transaminase (EC 2.6.1.81), encoded by WP_014839676.1 or WP_032749488.1 or WP_047724035.1.
- H2O + NAD+ + N2-Succinyl-L-glutamate 5-semialdehyde -> 2 H+ + NADH + N2-Succinyl-L-glutamate in the cytosol. Succinylglutamic semialdehyde dehydrogenase (EC 1.2.1.71), encoded by WP_047724036.1.
- H2O + N2-Succinyl-L-glutamate -> L-Glutamate + Succinate in the cytosol. Succinylglutamate desuccinylase (EC 3.5.1.96), encoded by WP_047724034.1.
- 1-Pyrroline-5-carboxylate + 2 H+ + NADPH -> NADP+ + L-Proline in the cytosol. Pyrroline-5-carboxylate reductase (EC 1.5.1.2), encoded by WP_004848157.1 or WP_032749054.1.
- FAD + L-Proline -> 1-Pyrroline-5-carboxylate + FADH2 + H+ in the cytosol. Proline dehydrogenase (EC 1.5.99.8), encoded by WP_032749626.1.
- 1-Pyrroline-5-carboxylate + 2 H+ + NADH -> NAD+ + L-Proline in the cytosol. Pyrroline-5-carboxylate reductase(nadh) (EC 1.5.99.8), encoded by WP_032749054.1.
- H2O + NAD+ + Succinic semialdehyde -> 2 H+ + NADH + Succinate in the cytosol. Succinate-semialdehyde dehydrogenase (NAD) (EC 1.2.1.24), encoded by WP_032693007.1 or WP_032748090.1 or WP_047723753.1.
- H2O + NADP+ + Succinic semialdehyde -> 2 H+ + NADPH + Succinate in the cytosol. Succinate-semialdehyde dehydrogenase (NADP) (EC 1.2.1.79), encoded by WP_032693007.1 or WP_032748090.1 or WP_047723753.1.
- S-Adenosylmethioninamine + Putrescine -> 5-Methylthioadenosine + H+ + Spermidine in the cytosol. Spermidine synthase (EC 2.5.1.16), encoded by WP_004098658.1.
- 5-Methylthioadenosine + H2O -> 5-Methylthio-D-ribose + Adenine in the cytosol. Methylthioadenosine nucleosidase (EC 3.2.2.9), encoded by WP_014227993.1.
- 5-Methylthio-D-ribose + ATP -> ADP + H+ + 5-Methylthio-5-deoxy-D-ribose 1-phosphate in the cytosol. 5-methylthioribose kinase (EC 2.7.1.100), encoded by WP_032748658.1.
- 5-Methylthio-5-deoxy-D-ribose 1-phosphate <-> 5-Methylthio-5-deoxy-D-ribulose 1-phosphate in the cytosol. 5-methylthioribose-1-phosphate isomerase (EC 5.3.1.23), encoded by WP_014837785.1.
- 5-Methylthio-5-deoxy-D-ribulose 1-phosphate -> H2O + 2,3-diketo-5-methylthio-1-phosphopentane in the cytosol. 5-Methylthio-5-deoxy-D-ribulose 1-phosphate dehydratase (EC 4.2.1.109), encoded by WP_014837792.1.
- 3 H2O + 2 NAD+ + 2,3-diketo-5-methylthio-1-phosphopentane -> Formate + 4 H+ + 2 NADH + Phosphate + 2-keto-4-methylthiobutyrate in the cytosol. 2,3-diketo-5-methylthio-1-phosphopentane degradation reaction, no gene assigned.
- ATP + Reduced glutathione + Spermidine -> ADP + Glutathionylspermidine + H+ + Phosphate in the cytosol. Glutathionylspermidine synthetase (EC 6.3.1.8, 6.3.1.9), encoded by WP_009654105.1 or WP_032751293.1.
- Glutathionylspermidine + H2O -> Reduced glutathione + Spermidine in the cytosol. Glutathionylspermidine amidase (EC 3.5.1.-, 3.5.1.78), encoded by WP_009654105.1 or WP_032751293.1.
- L-Arginine + Succinyl-CoA -> CoA + H+ + N2-Succinyl-L-arginine in the cytosol. Arginine succinyltransferase (EC 2.3.1.109), encoded by WP_014228978.1.
- 2 H+ + 2 H2O + N2-Succinyl-L-arginine -> CO2 + 2 Ammonium + N2-Succinyl-L-ornithine in the cytosol. Succinylarginine dihydrolase (EC 3.5.3.23), encoded by WP_032749488.1 or WP_047724035.1.
- H+ + Ornithine -> CO2 + Putrescine in the cytosol. Ornithine Decarboxylase (EC 4.1.1.17), encoded by WP_014226846.1.
- S-Adenosyl-L-methionine + H+ -> S-Adenosylmethioninamine + CO2 in the cytosol. Adenosylmethionine decarboxylase (EC 4.1.1.50), encoded by WP_004098656.1.
- H2O + L-Prolinylglycine -> Glycine + L-Proline in the cytosol. Aminopeptidase (pro-gly), encoded by WP_004098131.1 or WP_014228655.1 or WP_014230371.1 or WP_025107264.1.
- L-Arginine + H+ -> Agmatine + CO2 in the periplasm. Arginine decarboxylase (EC 4.1.1.19), encoded by WP_071846065.1.
- 2 ATP + L-Glutamine + H2O + Bicarbonate -> 2 ADP + Carbamoyl phosphate + L-Glutamate + 2 H+ + Phosphate in the cytosol. Carbamoyl-phosphate synthase (glutamine-hydrolysing) (EC 6.3.5.5), encoded by WP_014837384.1 or WP_047724525.1 or (WP_014837384.1 and WP_047724525.1).

Genes: WP_032751581.1, WP_038424195.1, WP_032751220.1, WP_047723841.1, WP_004870564.1, WP_004853841.1, WP_014227436.1, WP_047723812.1, WP_047724141.1, WP_014839676.1, WP_032749488.1, WP_004098656.1, WP_032751235.1, WP_004870566.1, WP_004098131.1, WP_014228655.1, WP_014230371.1, WP_025107264.1, WP_071846065.1, WP_014227439.1, WP_032751471.1, WP_014228978.1, WP_014837384.1, WP_047724525.1, WP_047724345.1, WP_004848066.1, WP_009654105.1, WP_032751293.1, WP_014837792.1, WP_014227993.1, WP_014837785.1, WP_032748658.1, WP_004851903.1, WP_014227672.1, WP_014226846.1, WP_014226908.1, WP_032749626.1, WP_004848157.1, WP_032749054.1, WP_047724035.1, WP_047724034.1, WP_047724036.1, WP_004098658.1, WP_032693007.1, WP_032748090.1, WP_047723753.1, WP_009653824.1, WP_032747494.1